# Cardiolipin Biosynthesis CL(20:5(5Z,8Z,11Z,14Z,17Z)/16:1(9Z)/18:4(6Z,9Z,12Z,15Z)/20:3(11Z,14Z,17Z)) (SMP0316672)

Organism: Mus musculus
Category: Metabolite Pathway / Metabolic

## Description
Cardiolipin (CL) is an important component of the inner mitochondrial membrane where it constitutes about 20% of the total lipid composition. It is essential for the optimal function of numerous enzymes that are involved in mitochondrial energy metabolism (Wikipedia). Cardiolipin biosynthesis occurs mainly in the mitochondria, but there also exists an alternative synthesis route for CDP-diacylglycerol that takes place in the endoplasmic reticulum. This second route may supplement this pathway. All membrane-localized enzymes are coloured dark green in the image. First, dihydroxyacetone phosphate (or glycerone phosphate) from glycolysis is used by the cytosolic enzyme glycerol-3-phosphate dehydrogenase [NAD(+)] to synthesize sn-glycerol 3-phosphate. Second, the mitochondrial outer membrane enzyme glycerol-3-phosphate acyltransferase esterifies an acyl-group to the sn-1 position of sn-glycerol 3-phosphate to form 1-acyl-sn-glycerol 3-phosphate (lysophosphatidic acid or LPA). Third, the enzyme 1-acyl-sn-glycerol-3-phosphate acyltransferase converts LPA into phosphatidic acid (PA or 1,2-diacyl-sn-glycerol 3-phosphate) by esterifying an acyl-group to the sn-2 position of the glycerol backbone. PA is then transferred to the inner mitochondrial membrane to continue cardiolipin synthesis. Fourth, magnesium-dependent phosphatidate cytidylyltransferase catalyzes the conversion of PA into CDP-diacylglycerol. Fifth, CDP-diacylglycerol--glycerol-3-phosphate 3-phosphatidyltransferase synthesizes phosphatidylglycerophosphate (PGP). Sixth, phosphatidylglycerophosphatase and protein-tyrosine phosphatase dephosphorylates PGP to form phosphatidylglycerol (PG). Last, cardiolipin synthase catalyzes the synthesis of cardiolipin by transferring a phosphatidyl group from a second CDP-diacylglycerol to PG. It requires a divalent metal cation cofactor.

## Reactions among these elements
1. Dihydroxyacetone phosphate + NADH => Glycerol 3-phosphate + NAD; catalysed by Glycerol-3-phosphate dehydrogenase [NAD(+)], cytoplasmic (Gpd1)
2. Eicosapentaenoyl-CoA + Glycerol 3-phosphate => Coenzyme A + LysoPA(20:5(5Z,8Z,11Z,14Z,17Z)/0:0); catalysed by Glycerol-3-phosphate acyltransferase (Gpam)

## Proteins
Glycerol-3-phosphate dehydrogenase [NAD(+)], cytoplasmic (Gpd1, P13707); Glycerol-3-phosphate dehydrogenase [NAD(+)], cytoplasmic (Gpd1, Q5DTS5); 1-Acyl-sn-glycerol-3-phosphate acyltransferase epsilon (Agpat5, Q9D1E8); 1-acyl-sn-glycerol-3-phosphate acyltransferase epsilon (Agpat5, Q8CGN6); Phosphatidate cytidylyltransferase 2 (Cds2, Q99L43); Phosphatidate cytidylyltransferase 2 (Cds2, Q6NSU1); CDP-diacylglycerol--glycerol-3-phosphate 3-phosphatidyltransferase, mitochondrial (Pgs1, Q8BHF7); CDP-diacylglycerol--glycerol-3-phosphate 3-phosphatidyltransferase, mitochondrial (Pgs1, Q8R4R7); Phosphatidylglycerophosphatase and protein-tyrosine phosphatase 1 (Ptpmt1, Q66GT5); Phosphatidylglycerophosphatase and protein-tyrosine phosphatase 1 (Ptpmt1, Q9D622); Glycerol-3-phosphate acyltransferase; Cardiolipin synthase

## Genes in the diagram
Gpam, Crls1

## Metabolites
Coenzyme A; Cytidine monophosphate; Cytidine triphosphate; Dihydroxyacetone phosphate; Eicosapentaenoyl-CoA; Glycerol 3-phosphate; Hydrogen Ion; LysoPA(20:5(5Z,8Z,11Z,14Z,17Z)/0:0); NAD; NADH; PA(20:5(5Z,8Z,11Z,14Z,17Z)/16:1(9Z)); Palmitoleyl-CoA; PG(16:0/16:0); Phosphate; Pyrophosphate; Water

## References
PMID 3027100, PMID 3755721, PMID 3015943, PMID 1721057, PMID 16682971, PMID 16141072